One subsystem of AGORA2 Bacteroides vulgatus ERR2230150, a genome-scale metabolic model of Bacteroides vulgatus ERR2230150, version 2.01: 4 reactions.

reaction | equation | compartment | EC | gene rule | PMID
glutamate-1-semialdehyde aminotransferase | L-Glutamate 1-semialdehyde ⇌ 5-Amino-4-oxopentanoate | cytosol | 5.4.3.8 | - | -
Porphobilinogen Synthase | 2 5-Amino-4-oxopentanoate → 2 H2O + H+ + Porphobilinogen | cytosol | 4.2.1.24 | - | -
Hydroxymethylbilane Synthase | H2O + 4 Porphobilinogen → Hydroxymethylbilane + 4 Ammonium | cytosol | 2.5.1.61, 4.3.1.8 | - | -
Uroporphyrinogen-Iii Synthase | Hydroxymethylbilane → H2O + Uroporphyrinogen III | cytosol | 4.2.1.75 | - | -

Subsystem: Heme synthesis